A KEGG organism pathway
Organism: Bradyrhizobium japonicum USDA 6 (Prokaryotes > Bacteria > Alphaproteobacteria > Bradyrhizobium)
The steps and any description are KEGG's general ones. This genome's genes are matched to them by orthology.
Only part of this genome's gene assignments is listed here.

[Reaction sequence 1 (genes listed for only part of it)]
(1) L-Valine <=> 3-Methyl-2-oxobutanoic acid. L-Valine + 2-Oxoglutarate <=> 3-Methyl-2-oxobutanoic acid + L-Glutamate (R01214, EC 2.6.1.42). Catalysed by branched-chain amino acid aminotransferase: BJ6T_02480, BJ6T_18310.
(2) 3-Methyl-2-oxobutanoic acid => 2-Dehydropantoate. Reaction R01226.
(3) 2-Dehydropantoate <=> (R)-Pantoate. Reaction R02472.
(4) New starting compound: L-Aspartate => beta-Alanine. L-Aspartate <=> beta-Alanine + CO2 (R00489, EC 4.1.1.11). Catalysed by aspartate 1-decarboxylase: BJ6T_77590.
(5) (R)-Pantoate + beta-Alanine => Pantothenate. ATP + (R)-Pantoate + beta-Alanine <=> AMP + Diphosphate + Pantothenate (R02473, EC 6.3.2.1). Catalysed by pantoate--beta-alanine ligase: BJ6T_45480.

[Reaction sequence 2 (genes listed for only part of it)]
(1) Pantothenate => D-4'-Phosphopantothenate. Reaction R03018.
(2) D-4'-Phosphopantothenate => (R)-4'-Phosphopantothenoyl-L-cysteine. CTP + D-4'-Phosphopantothenate + L-Cysteine <=> CMP + Diphosphate + (R)-4'-Phosphopantothenoyl-L-cysteine (R04231, EC 6.3.2.5). Catalysed by phosphopantothenoylcysteine decarboxylase / phosphopantothenate---cysteine ligase: BJ6T_07590.
(3) (R)-4'-Phosphopantothenoyl-L-cysteine => Pantetheine 4'-phosphate. (R)-4'-Phosphopantothenoyl-L-cysteine <=> Pantetheine 4'-phosphate + CO2 (R03269, EC 4.1.1.36). Catalysed by phosphopantothenoylcysteine decarboxylase / phosphopantothenate---cysteine ligase: BJ6T_07590.
(4) Pantetheine 4'-phosphate <=> Dephospho-CoA. ATP + Pantetheine 4'-phosphate <=> Diphosphate + Dephospho-CoA (R03035, EC 2.7.7.3). Catalysed by pantetheine-phosphate adenylyltransferase: BJ6T_50300.
(5) Dephospho-CoA => CoA. Reaction R00130.

[Further reactions]
- 3-Aminopropanal => beta-Alanine. 3-Aminopropanal + NAD+ + H2O <=> beta-Alanine + NADH + H+ (R00904, EC 1.2.1.3). Catalysed by aldehyde dehydrogenase (NAD+): BJ6T_16890, BJ6T_39500, BJ6T_60890, BJ6T_69460.
- Pantetheine 4'-phosphate <=> Dephospho-CoA. Dephospho-CoA + H2O <=> Pantetheine 4'-phosphate + AMP (R03036, EC 3.6.1.9). Catalysed by nucleoside triphosphate diphosphatase: BJ6T_52480.
- CoA + Apo-[acyl-carrier protein] => Acyl-carrier protein + Adenosine 3',5'-bisphosphate. CoA + Apo-[acyl-carrier protein] <=> Adenosine 3',5'-bisphosphate + Acyl-carrier protein (R01625, EC 2.7.8.7). Catalysed by holo-[acyl-carrier protein] synthase: BJ6T_46500.
- Pyruvate => (S)-2-Acetolactate. (S)-2-Acetolactate + CO2 <=> 2 Pyruvate (R00226, EC 2.2.1.6). Catalysed by acetolactate synthase I/III small subunit: BJ6T_29330.
- (R)-2,3-Dihydroxy-3-methylbutanoate => 3-Methyl-2-oxobutanoic acid. (R)-2,3-Dihydroxy-3-methylbutanoate <=> 3-Methyl-2-oxobutanoic acid + H2O (R04441, EC 4.2.1.9). Catalysed by dihydroxy-acid dehydratase: BJ6T_49540.
- 3-Ureidopropionate => beta-Alanine. 3-Ureidopropionate + H2O <=> beta-Alanine + CO2 + Ammonia (R00905, EC 3.5.1.6). Catalysed by beta-ureidopropionase / N-carbamoyl-L-amino-acid hydrolase: BJ6T_34460.

This pathway is Pantothenate and CoA biosynthesis - Bradyrhizobium japonicum USDA 6.
KEGG pathway bju00770
Class: Metabolism > Metabolism of cofactors and vitamins

[Modules complete in this genome]
- Valine/isoleucine biosynthesis, pyruvate => valine / 2-oxobutanoate => isoleucine (M00019)
- Pantothenate biosynthesis, valine/L-aspartate => pantothenate (M00119)
- Coenzyme A biosynthesis, pantothenate => CoA (M00120)
